biotin biosynthesis from 8-amino-7-oxononanoate I in an organism or community that the file does not name
Subsystem of sf301 (PaulineGHG/aucomana), a genome-scale metabolic model of an organism or community that the file does not name. It holds 4 reactions and 4 genes.

1. 7,8-diaminopelargonic acid synthetase
   S-adenosyl-L-methionine + (8S)-8-amino-7-oxononanoate ⇌ S-adenosyl-4-methylsulfanyl-2-oxobutanoate + (7R,8S)-diaminononanoate  (cytosol)
   Genes: SF0725

2. dethiobiotin synthetase
   (7R,8S)-diaminononanoate + CO2 + ATP → dethiobiotin + phosphate + ADP + 3 H+  (cytosol)
   Genes: (SF0728) or (SF1614)

3. RXN-17472
   S-adenosyl-L-methionine + a sulfurated + dethiobiotin + 2 a reduced [2Fe-2S] ferredoxin + H+ → an unsulfurated + 4,5-secobiotin + 5'-deoxyadenosine + L-methionine + 2 an oxidized [2Fe-2S] ferredoxin  (cytosol)
   Genes: SF0724

4. RXN-17473
   S-adenosyl-L-methionine + 4,5-secobiotin → biotin + 5'-deoxyadenosine + L-methionine + H+  (cytosol)
   Genes: SF0724